Lactobacillus plantarum strain 43-3 (Tjmoutinho/Lactobacillus): Glycerophospholipid metabolism
Organism: Lactiplantibacillus plantarum
10 reactions and 10 genes.
The model file names no subsystems; reactions are grouped by the subsystem or pathway that their identifiers have in BiGG, VMH, KEGG or MetaCyc, so a group may be only a fragment of its pathway.

reaction | equation | compartment | EC | gene rule | PMID
rxn00758_c: sn-Glycero-3-phosphocholine glycerophosphohydrolase | H2O + Glycerophosphocholine → H+ + Glycerol-3-phosphate + Choline | cytosol | 3.1.4.2, 3.1.4.46 | 1590_._191_._peg_._1045 or 1590_._191_._peg_._2354 or 1590_._191_._peg_._320 | -
rxn00614_c: sn-Glycerol-3-phosphate:oxygen 2-oxidoreductase | O2 + Glycerol-3-phosphate → H2O2 + Glycerone-phosphate | cytosol | 1.1.3.21 | 1590_._191_._peg_._637 | -
rxn00612_c: sn-Glycerol-3-phosphate:NADP+ 2-oxidoreductase | NADP + Glycerol-3-phosphate ⇌ NADPH + H+ + Glycerone-phosphate | cytosol | 1.1.1.94 | 1590_._191_._peg_._3122 or 1590_._191_._peg_._3122 | -
rxn00611_c: sn-Glycerol-3-phosphate:NAD+ 2-oxidoreductase | NAD + Glycerol-3-phosphate ⇌ NADH + H+ + Glycerone-phosphate | cytosol | 1.1.1.8, 1.1.1.94 | 1590_._191_._peg_._3122 or 1590_._191_._peg_._3122 | -
rxn05919_c: Acyl-CoA:glycerone-phosphate O-acyltransferase | Glycerone-phosphate + Acyl-CoA ⇌ CoA + Acylglycerone phosphate | cytosol | 2.3.1.42 | 1590_._191_._peg_._1009 | -
rxn01073_c: sn-Glycero-3-phosphoethanolamine glycerophosphohydrolase | H2O + Glycerophosphoethanolamine ⇌ H+ + Glycerol-3-phosphate + Aminoethanol | cytosol | 3.1.4.2, 3.1.4.46 | 1590_._191_._peg_._1045 or 1590_._191_._peg_._2354 or 1590_._191_._peg_._320 | -
rxn00621_c: CTP:sn-glycerol-3-phosphate cytidylyltransferase | CTP + Glycerol-3-phosphate ⇌ PPi + CDPglycerol | cytosol | 2.7.7.39 | 1590_._191_._peg_._2548 | -
rxn00539_c: ethanolamine ammonia-lyase (acetaldehyde-forming) | Aminoethanol ⇌ NH3 + Acetaldehyde | cytosol | 4.3.1.7 | 1590_._191_._peg_._2081 | -
rxn00751_c: ATP:choline phosphotransferase | ATP + Choline ⇌ ADP + H+ + Phosphocholine | cytosol | 2.7.1.32 | 1590_._191_._peg_._3164 | -
rxn01479_c: CTP:ethanolamine-phosphate cytidylyltransferase | CTP + Phosphoethanolamine ⇌ PPi + CDPethanolamine | cytosol | 2.7.7.14 | 1590_._191_._peg_._360 | -